Eremothecium_SEED_model (BioSystemsUM/merlinv4_paper): Glutathione metabolism
Organism: an organism or community that the file does not name
8 reactions and 14 genes.
The model file names no subsystems; reactions are grouped by the subsystem or pathway that their identifiers have in BiGG, VMH, KEGG or MetaCyc, so a group may be only a fragment of its pathway.

1. trypanothione:hydroperoxide oxidoreductase (rxn12052_c0), EC 1.11.1.15
   TSH + ROOH <=> H2O + TSST + ROH  (cytosol_0)
   Genes: maker_Scaffold_2127-augustus-gene-0.33-mRNA-1

2. gamma-L-Glutamyl-L-cysteine:glycine ligase (ADP-forming) (rxn00351_c0), EC 6.3.2.3
   ATP + Glycine + gamma-Glutamylcysteine => ADP + Phosphate + GSH + H+  (cytosol_0)
   Genes: maker_Scaffold_214-augustus-gene-0.266-mRNA-1

3. Glutathione:hydrogen-peroxide oxidoreductase (rxn00205_c0), EC 1.11.1.9
   H2O2 + 2 GSH => 2 H2O + Oxidized glutathione  (cytosol_0)
   Genes: (maker_Scaffold_1196-augustus-gene-0.85-mRNA-1 or maker_Scaffold_112-augustus-gene-0.90-mRNA-1 or genemark_Scaffold_208-abinit-gene-0.38-mRNA-1) or (maker_Scaffold_1196-augustus-gene-0.85-mRNA-1 or maker_Scaffold_112-augustus-gene-0.90-mRNA-1 or genemark_Scaffold_208-abinit-gene-0.38-mRNA-1)

4. glutathione:NADP+ oxidoreductase (rxn00086_c0), EC 1.6.4.2, 1.8.1.7
   NADP + 2 GSH <=> NADPH + H+ + Oxidized glutathione  (cytosol_0)
   Genes: maker_Scaffold_371-augustus-gene-0.139-mRNA-1

5. Thiosulfate:thiol sulfurtransferase (rxn06060_c0), EC 2.8.1.3
   2 GSH + H2S2O3 <=> H+ + Sulfite + Oxidized glutathione + H2S  (cytosol_0)
   Genes: maker_Scaffold_662-snap-gene-0.141-mRNA-1

6. glutathione gamma glutamylaminopeptidase (rxn00350_c0), EC 2.3.2.2, 3.4.19.13
   H2O + GSH <=> L-Glutamate + Cys-Gly  (cytosol_0)
   Genes: genemark_Scaffold_2248-abinit-gene-0.6-mRNA-1

7. L-Glutamate:L-cysteine gamma-ligase (ADP-forming) (rxn00646_c0), EC 6.3.2.2
   ATP + L-Glutamate + L-Cysteine => ADP + Phosphate + H+ + gamma-Glutamylcysteine  (cytosol_0)
   Genes: maker_Scaffold_2346-augustus-gene-0.12-mRNA-1

8. L cysteinylglycine dipeptidase (rxn00650_c0), EC 3.4.11.1, 3.4.11.2, 3.4.11.23
   H2O + Cys-Gly <=> Glycine + L-Cysteine  (cytosol_0)
   Genes: (maker_Scaffold_24-augustus-gene-0.75-mRNA-1 or maker_Scaffold_115-augustus-gene-0.31-mRNA-1 or maker_Scaffold_622-augustus-gene-0.34-mRNA-1) or maker_Scaffold_65-snap-gene-0.305-mRNA-1 or maker_Scaffold_240-augustus-gene-0.246-mRNA-1

Genes: maker_Scaffold_214-augustus-gene-0.266-mRNA-1, maker_Scaffold_2346-augustus-gene-0.12-mRNA-1, maker_Scaffold_24-augustus-gene-0.75-mRNA-1, maker_Scaffold_115-augustus-gene-0.31-mRNA-1, maker_Scaffold_622-augustus-gene-0.34-mRNA-1, maker_Scaffold_65-snap-gene-0.305-mRNA-1, maker_Scaffold_240-augustus-gene-0.246-mRNA-1, maker_Scaffold_1196-augustus-gene-0.85-mRNA-1, maker_Scaffold_112-augustus-gene-0.90-mRNA-1, genemark_Scaffold_208-abinit-gene-0.38-mRNA-1, maker_Scaffold_2127-augustus-gene-0.33-mRNA-1, genemark_Scaffold_2248-abinit-gene-0.6-mRNA-1, maker_Scaffold_371-augustus-gene-0.139-mRNA-1, maker_Scaffold_662-snap-gene-0.141-mRNA-1